mCADRE_iMiceBrain (BaloniLab/iMiceBrain): Phosphatidylinositol phosphate metabolism
Organism: Mus musculus
20 reactions and 31 genes.

1. GlcN-acylPI mannosyltransferase, endoplasmic reticulum (GPIMTer_U)
   0.1 Dolichyl Phosphate D-Mannose, Human Uterine Homolog + Glucosaminyl-Acylphosphatidylinositol → 0.1 Dolichyl Phosphate + H+ + Mannosyl-Glucosaminyl-Acylphosphatidylinositiol (H2)  (endoplasmic_reticulum)
   Genes: Pigm and Pigx
   MetaNetX MNXR143150

2. H2 mannosyltransferase, endoplasmic reticulum (H2MTer_U)
   0.1 Dolichyl Phosphate D-Mannose, Human Uterine Homolog + Mannosyl-Glucosaminyl-Acylphosphatidylinositiol (H2) → 0.1 Dolichyl Phosphate + H+ + Dimannosyl-Glucosaminyl-Acylphosphatidylinositol (H3)  (endoplasmic_reticulum)
   Genes: Pigv
   MetaNetX MNXR143152

3. H3 mannosyltransferase, endoplasmic reticulum (H3MTer_U)
   0.1 Dolichyl Phosphate D-Mannose, Human Uterine Homolog + Dimannosyl-Glucosaminyl-Acylphosphatidylinositol (H3) → 0.1 Dolichyl Phosphate + H+ + Trimannosyl-Glucosaminyl-Acylphosphatidylinositol (H4)  (endoplasmic_reticulum)
   Genes: Pigb
   MetaNetX MNXR143154

4. H4 phosphoethanolaminyl transferase, endoplasmic reticulum (H4ET3er)
   Phosphatidylethanolamine + Trimannosyl-Glucosaminyl-Acylphosphatidylinositol (H4) → Diglyceride + Phosphoethanolaminyl-Trimannosyl-Glucosaminyl-Acylphosphatidylinositol (H6)  (endoplasmic_reticulum)
   Genes: (Pigo and Pigf) or (Pigf and Pigo)
   MetaNetX MNXR100501

5. H7' phosphoethanolaminyl transferase, endoplasmic reticulum (H7_ETer)
   Phosphatidylethanolamine + (Phosphoethanolaminyl-Mannosyl),(Phosphoethanolaminyl)-Dimannosyl-Glucosaminyl-Acylphosphatidylinositol (H7) → Diglyceride + Gpi Heparan Sulfate  (endoplasmic_reticulum)
   Genes: Pign
   MetaNetX MNXR100532

6. H8 transamidase, endoplasmic reticulum (H8TAer)
   Gpi Heparan Sulfate + Glycophosphatidylinositol (Gpi)-Anchored Protein Precursor → Glycophosphatidylinositol (Gpi) Signal Sequence (C-Terminal Peptide) + {[(Prot-PE-Man),(PE)-Man],[PE]}-Man-GlcN-AcylPI  (endoplasmic_reticulum)
   Genes: Pigk and Gpaa1 and Pigu and Pigs and Pigt
   MetaNetX MNXR100539

7. Glycophosphatidylinositol (GPI) deacylase, endoplasmic reticulum (GPIDAer)
   H2O + {[(Prot-PE-Man),(PE)-Man],[PE]}-Man-GlcN-AcylPI → H+ + Deacylated-Glycophosphatidylinositol (Gpi)-Anchored Protein + Hexadecanoate (N-C16:0)  (endoplasmic_reticulum)
   Genes: Pgap1
   MetaNetX MNXR100419

8. H7' transamidase, endoplasmic reticulum (H7_TAer)
   (Phosphoethanolaminyl-Dimannosyl),(Phosphoethanolaminyl)-Mannosyl-Glucosaminyl-Acylphosphatidylinositol (H7) + Glycophosphatidylinositol (Gpi)-Anchored Protein Precursor → Glycophosphatidylinositol (Gpi) Signal Sequence (C-Terminal Peptide) + (Phosphoethanolaminyl-Dimannosyl),(Phosphoethanolaminyl)-Mannosyl-Glucosaminyl-Acylphosphatidylinositol  (endoplasmic_reticulum)
   Genes: Pigk and Gpaa1 and Pigu and Pigs and Pigt
   MetaNetX MNXR100534

9. Glycophosphatidylinositol (GPI) deacylase, endoplasmic reticulum (GPIDA2er)
   H2O + (Phosphoethanolaminyl-Dimannosyl),(Phosphoethanolaminyl)-Mannosyl-Glucosaminyl-Acylphosphatidylinositol → H+ + Deacylated-(Phosphoethanolaminyl-Dimannosyl),(Phosphoethanolaminyl)-Mannosyl-Glucosaminyl-Acylphosphatidylinositol + Hexadecanoate (N-C16:0)  (endoplasmic_reticulum)
   Genes: Pgap1
   MetaNetX MNXR100417

10. Phosphatidylinositol-3,5-bisphosphate 3-phosphatase (PI35P3P)
   H2O + 1-Phosphatidyl-1D-Myo-Inositol 3,5-Bisphosphate ⇌ Orthophosphate + 1-Phosphatidyl-1D-Myo-Inositol 5-Phosphate  (cytoplasm)
   Genes: Mtmr3 or Mtmr2
   MetaNetX MNXR102702

11. Phospholipase D (RE3273C_1)
   H2O + 1-Phosphatidyl-1D-Myo-Inositol ⇌ H+ + Phosphatidate + Myo-Inositol  (cytoplasm)
   Genes: Pld2

12. Phosphatidylinositol N-acetylglucosaminyltransferase (PIACGT)
   1-Phosphatidyl-1D-Myo-Inositol + Uridine-5'-Diphosphate-N-Acetyl-Alpha-D-Glucosamine → H+ + Uridine Diphosphate + 6-(N-Acetyl-Alpha-D-Glucosaminyl)-1-Phosphatidyl-1D-Myo-Inositol  (cytoplasm)
   Genes: (Pigc and Pigp and Pigh and Piga and Pigq and Dpm2) or (Pigc and Pigp and Pigh and Pigq and Piga and Dpm2) or (Pigp and Pigq and Piga and Pigh and Pigc and Dpm2) or (Pigp and Piga and Pigh and Pigq and Dpm2 and Pigc) or (Pigc and Pigp and Pigq and Piga and Pigh and Dpm2) or (Pigp and Pigq and Piga and Pigh and Dpm2 and Pigc) or (Pigp and Piga and Pigh and Pigq and Pigc and Dpm2) or (Pigp and Pigh and Pigq and Piga and Dpm2 and Pigc) or (Pigc and Pigp and Piga and Pigh and Pigq and Dpm2) or (Pigc and Pigp and Pigq and Pigh and Piga and Dpm2) or (Pigc and Pigq and Pigp and Piga and Pigh and Dpm2) or (Pigp and Pigh and Piga and Pigq and Dpm2 and Pigc) or (Pigp and Pigq and Pigh and Piga and Pigc and Dpm2) or (Pigp and Pigh and Piga and Pigq and Pigc and Dpm2) or (Pigc and Pigp and Piga and Pigq and Pigh and Dpm2) or (Pigp and Piga and Pigq and Pigh and Dpm2 and Pigc) or (Pigp and Piga and Pigq and Pigh and Pigc and Dpm2) or (Pigq and Pigp and Piga and Pigh and Pigc and Dpm2) or (Pigp and Pigh and Pigq and Piga and Pigc and Dpm2) or (Pigp and Pigc and Pigq and Piga and Pigh and Dpm2) or (Pigq and Pigp and Piga and Pigh and Dpm2 and Pigc) or (Pigp and Pigq and Pigh and Piga and Dpm2 and Pigc) or (Pigq and Pigp and Pigh and Piga and Pigc and Dpm2)
   MetaNetX MNXR102820

13. N-acetylglucosaminylphosphatidylinositol deacetylase (ACGPID), EC 3.5.1.89
   H2O + 6-(N-Acetyl-Alpha-D-Glucosaminyl)-1-Phosphatidyl-1D-Myo-Inositol → Acetate + D-Glucosaminylphosphatidylinositol  (cytoplasm)
   Genes: Pigl
   KEGG R03482; MetaNetX MNXR95257

14. Glucosaminylphosphatidyl inositol acetyltransferase (GPIAT)
   D-Glucosaminylphosphatidylinositol + Palmitoyl Coenzyme A (N-C16:0 Coenzyme A) → CoA + Glucosaminyl-Acylphosphatidylinositol  (cytoplasm)
   Genes: Pigw
   MetaNetX MNXR100415

15. 1-Phosphatidylinositol-4-Phosphate 5-Kinase (RE1441R_1)
   ATP + 1-Phosphatidyl-1D-Myo-Inositol → ADP + H+ + 1-Phosphatidyl-1D-Myo-Inositol 5-Phosphate  (endoplasmic_reticulum)
   Genes: Pip4k2a or Pip4k2b or Pip4k2c

16. Phosphatidylinositol-3,4,5-Trisphosphate 3-Phosphatase (RE1448R_1)
   H2O + 1-Phosphatidyl-1D-Myo-Inositol 5-Phosphate ⇌ Orthophosphate + 1-Phosphatidyl-1D-Myo-Inositol  (endoplasmic_reticulum)
   Genes: Tpte

17. Phosphatidylinositol-3,4-Bisphosphate 4-Phosphatase (RE1447M_1)
   H2O + Phosphatidylinositol 4,5-Bisphosphate ⇌ Orthophosphate + 1-Phosphatidyl-1D-Myo-Inositol 5-Phosphate  (mitochondrion)
   Genes: Oxsm

18. 1-Phosphatidylinositol 4-Kinase (RE2972M_1)
   ATP + 1-Phosphatidyl-1D-Myo-Inositol 5-Phosphate → H+ + ADP + Phosphatidylinositol 4,5-Bisphosphate  (mitochondrion)
   Genes: Pi4ka or Pi4kb

19. 1-Phosphatidylinositol-4-Phosphate 5-Kinase (RE1957R_1)
   ATP + 1-Phosphatidyl-1D-Myo-Inositol 3,5-Bisphosphate → ADP + H+ + 1-Phosphatidyl-1D-Myo-Inositol 3,4,5-Trisphosphate  (endoplasmic_reticulum)
   Genes: Pip4k2a or Pip4k2b or Pip4k2c

20. Phosphatidylinositol-3,4,5-Trisphosphate 3-Phosphatase (RE3268R_1)
   H2O + 1-Phosphatidyl-1D-Myo-Inositol 3,4,5-Trisphosphate ⇌ Orthophosphate + 1-Phosphatidyl-1D-Myo-Inositol 3,5-Bisphosphate  (endoplasmic_reticulum)
   Genes: Tpte

Genes: Pigl, Pigw, Pgap1, Pigm, Pigx, Pigv, Pigb, Pigo, Pigf, Pign, Pigk, Gpaa1, Pigu, Pigs, Pigt, Pip4k2a, Pip4k2b, Pip4k2c, Oxsm, Tpte, Pi4ka, Pi4kb, Mtmr3, Mtmr2, Pld2, Pigc, Pigp, Pigh, Piga, Pigq, Dpm2